Cardiolipin Biosynthesis CL(14:0/16:0/a-17:0/a-21:0) (SMP0199992, PW201685)

Organism: Homo sapiens
Category: Metabolite Pathway / Metabolic

Summary:
Cardiolipin (CL) is an important component of the inner mitochondrial membrane where it constitutes about 20% of the total lipid composition. It is essential for the optimal function of numerous enzymes that are involved in mitochondrial energy metabolism (Wikipedia). Cardiolipin biosynthesis occurs mainly in the mitochondria, but there also exists an alternative synthesis route for CDP-diacylglycerol that takes place in the endoplasmic reticulum. This second route may supplement this pathway. All membrane-localized enzymes are coloured dark green in the image. First, dihydroxyacetone phosphate (or glycerone phosphate) from glycolysis is used by the cytosolic enzyme glycerol-3-phosphate dehydrogenase [NAD(+)] to synthesize sn-glycerol 3-phosphate. Second, the mitochondrial outer membrane enzyme glycerol-3-phosphate acyltransferase esterifies an acyl-group to the sn-1 position of sn-glycerol 3-phosphate to form 1-acyl-sn-glycerol 3-phosphate (lysophosphatidic acid or LPA). Third, the enzyme 1-acyl-sn-glycerol-3-phosphate acyltransferase converts LPA into phosphatidic acid (PA or 1,2-diacyl-sn-glycerol 3-phosphate) by esterifying an acyl-group to the sn-2 position of the glycerol backbone. PA is then transferred to the inner mitochondrial membrane to continue cardiolipin synthesis. Fourth, magnesium-dependent phosphatidate cytidylyltransferase catalyzes the conversion of PA into CDP-diacylglycerol. Fifth, CDP-diacylglycerol--glycerol-3-phosphate 3-phosphatidyltransferase synthesizes phosphatidylglycerophosphate (PGP). Sixth, phosphatidylglycerophosphatase and protein-tyrosine phosphatase dephosphorylates PGP to form phosphatidylglycerol (PG). Last, cardiolipin synthase catalyzes the synthesis of cardiolipin by transferring a phosphatidyl group from a second CDP-diacylglycerol to PG. It requires a divalent metal cation cofactor.

Reactions among these elements:
1. Dihydroxyacetone phosphate + NADH => Glycerol 3-phosphate + NAD; enzyme: Glycerol-3-phosphate dehydrogenase [NAD(+)], cytoplasmic (GPD1)
2. CDP-DG(14:0/16:0) + Glycerol 3-phosphate => PGP(14:0/16:0) + Cytidine monophosphate; enzyme: CDP-diacylglycerol--glycerol-3-phosphate 3-phosphatidyltransferase, mitochondrial
3. Tetradecanoyl-CoA  + Glycerol 3-phosphate => Coenzyme A + LysoPA(14:0/0:0); enzyme: Glycerol-3-phosphate acyltransferase (GPAM), glycerol-3-phosphate acyltransferase

Proteins:
Glycerol-3-phosphate dehydrogenase [NAD(+)], cytoplasmic (GPD1, P21695); 1-Acyl-sn-glycerol-3-phosphate acyltransferase epsilon (AGPAT5, Q9NUQ2); Phosphatidate cytidylyltransferase 2 (CDS2, O95674); CDP-diacylglycerol--glycerol-3-phosphate 3-phosphatidyltransferase, mitochondrial (PGS1, Q32NB8); Phosphatidylglycerophosphatase and protein-tyrosine phosphatase 1 (PTPMT1, Q8WUK0); Cardiolipin synthase (CRLS1, Q9UJA2); Glycerol-3-phosphate acyltransferase

Genes in the diagram:
GPAM

Metabolites:
CDP-DG(14:0/16:0); CDP-DG(a-17:0/a-21:0); Coenzyme A; Cytidine monophosphate; Cytidine triphosphate; Dihydroxyacetone phosphate; Glycerol 3-phosphate; Hydrogen Ion; LysoPA(14:0/0:0); NAD; NADH; PA(14:0/16:0); PG(16:0/16:0); PGP(14:0/16:0); Phosphate; Pyrophosphate; Tetradecanoyl-CoA ; Water

References:
PMID 16678169, PMID 21173190, PMID 22409430, PMID 16460752, PMID 24549054, PMID 7772607, PMID 14702039, PMID 17974005